AGORA2 Escherichia coli EC1736: Pentose phosphate pathway
Organism: Escherichia coli EC1736
27 reactions and 36 genes.

reaction | equation | compartment | EC | gene rule | PMID
5DGLCNR: 5-dehydro-D-gluconate reductase | 5-Dehydro-D-gluconate + H+ + NADPH ⇌ D-gluconate + NADP+ | cytosol | 1.1.1.69 | - | -
GNK: gluconokinase | ATP + D-gluconate → 6-Phospho-D-gluconate + ADP + H+ | cytosol | 2.7.1.12 | (ECEC1736_RS05565 or WP_000108330.1) or (ECEC1736_RS05565 or WP_000108330.1) | -
EDD: 6-phosphogluconate dehydratase | 6-Phospho-D-gluconate → 2-Dehydro-3-deoxy-D-gluconate 6-phosphate + H2O | cytosol | 4.2.1.12 | 1005538.3.2347_2.peg | -
EDA: 2-dehydro-3-deoxy-phosphogluconate aldolase | 2-Dehydro-3-deoxy-D-gluconate 6-phosphate → Glyceraldehyde 3-phosphate + Pyruvate | cytosol | 4.1.2.14 | - | -
DRPAr: 2-Deoxy-D-ribose-5-phosphate acetaldehyde-lyase | 2-deoxy-D-ribose 5-phosphate(2-) ⇌ Acetaldehyde + Glyceraldehyde 3-phosphate | cytosol | 4.1.2.4 | ECEC1736_RS00565 | -
TALA: Transaldolase | Glyceraldehyde 3-phosphate + Sedoheptulose 7-phosphate ⇌ D-Erythrose 4-phosphate + D-Fructose 6-phosphate | cytosol | 2.2.1.2 | 1005538.3.3206_41.peg or 1005538.3.5339_41.peg | -
FBA3: Sedoheptulose 1,7-bisphosphate D-glyceraldehyde-3-phosphate-lyase | Sedoheptulose 1,7-bisphosphate ⇌ Dihydroxyacetone phosphate + D-Erythrose 4-phosphate | cytosol | 4.1.2.13 | (ECEC1736_RS30685 or ECEC1736_RS07925) or ECEC1736_RS12250 or WP_000440775.1 | -
TKT2: Transketolase | D-Erythrose 4-phosphate + D-xylulose 5-phosphate(2-) ⇌ D-Fructose 6-phosphate + Glyceraldehyde 3-phosphate | cytosol | 2.2.1.1 | 1005538.3.3207_42.peg or 1005538.3.3715_42.peg | -
TDPGAT: D-xylulose-5-phosphate:thiamin diphosphate glycolaldehydetransferase | H+ + Thiamine diphosphate + D-xylulose 5-phosphate(2-) ⇌ alpha,beta-Dihydroxyethyl-ThDP + Glyceraldehyde 3-phosphate | cytosol | - | WP_000006821.1 | -
TKT1: Transketolase | alpha-D-Ribose 5-phosphate + D-xylulose 5-phosphate(2-) ⇌ Glyceraldehyde 3-phosphate + Sedoheptulose 7-phosphate | cytosol | 2.2.1.1 | 1005538.3.3207_42.peg or 1005538.3.3715_42.peg | -
PFK_3: ATPSedoheptulose 7-phosphate 1-phosphotransferase | ATP + Sedoheptulose 7-phosphate → ADP + H+ + Sedoheptulose 1,7-bisphosphate | cytosol | 2.7.1.11 | ECEC1736_RS02830 | -
GND: Phosphogluconate Dehydrogenase | 6-Phospho-D-gluconate + NADP+ → CO2 + NADPH + D-ribulose 5-phosphate(2-) | cytosol | 1.1.1.351, 1.1.1.44 | 1005538.3.2619_18.peg | -
RPE: Ribulose 5-Phosphate 3-Epimerase | D-ribulose 5-phosphate(2-) ⇌ D-xylulose 5-phosphate(2-) | cytosol | 5.1.3.1 | ECEC1736_RS05850 or WP_000816280.1 | -
RPI: Ribose-5-Phosphate Isomerase | alpha-D-Ribose 5-phosphate ⇌ D-ribulose 5-phosphate(2-) | cytosol | 5.3.1.6 | - | -
DRBK: Deoxyribokinase | ATP + 2-deoxy-D-ribose → 2-deoxy-D-ribose 5-phosphate(2-) + ADP + H+ | cytosol | 2.7.1.15 | WP_001300603.1 or ECEC1736_RS03600 or WP_000621641.1 | -
r0570: 2-Deoxy-D-Ribose 1-Phosphate 1, 5-Phosphomutase Ec:5.4.2.7 | 2-Deoxy-D-ribose 1-phosphate ⇌ 2-deoxy-D-ribose 5-phosphate(2-) | cytosol | 5.4.2.7 | (WP_000816471.1 or ECEC1736_RS00555) or ECEC1736_RS01605 | -
G6PDH2: glucose 6-phosphate dehydrogenase | D-Glucose 6-phosphate + NADP+ → 6-phospho-D-glucono-1,5-lactone + H+ + NADPH | cytosol | - | WP_000301737.1 or ECEC1736_RS13955 | -
PGL: 6-Phosphogluconolactonase | 6-phospho-D-glucono-1,5-lactone + H2O → 6-Phospho-D-gluconate + H+ | cytosol | 3.1.1.31 | 1005538.3.801_32.peg | -
GLCDepp: Glucose dehydrogenase (ubiquinone-8 as acceptor), periplasmatic | D-glucose [periplasm] + H2O [periplasm] + Ubiquinone-8 [cytosol] → D-gluconate [periplasm] + H+ [periplasm] + Ubiquinol-8 [cytosol] | several | - | - | -
HMR_9800: ATP:Sedoheptulose 1-Phosphotransferase | Sedoheptulose + ATP ⇌ Sedoheptulose 1-phosphate + ADP + H+ | cytosol | 2.7.1.3 | ECEC1736_RS02530 | -
IDOND: L-idonate 5-dehydrogenase | 5-Dehydro-D-gluconate + H+ + NADH ⇌ L-Idonate + NAD+ | cytosol | 1.1.1.264 | - | -
PPM: Phosphopentomutase | alpha-D-Ribose 1-phosphate ⇌ alpha-D-Ribose 5-phosphate | cytosol | 5.4.2.-, 5.4.2.2, 5.4.2.7 | (WP_000816471.1 or ECEC1736_RS00555) or (WP_000775783.1 or ECEC1736_RS16495) or ECEC1736_RS01605 | -
PRPPS: Phosphoribosylpyrophosphate Synthetase | ATP + alpha-D-Ribose 5-phosphate ⇌ AMP + H+ + 5-Phospho-alpha-D-ribose 1-diphosphate | cytosol | 2.7.6.1 | ECEC1736_RS17510 or WP_001298109.1 | -
RBK: Ribokinase | ATP + D-ribose → ADP + H+ + alpha-D-Ribose 5-phosphate | cytosol | 2.7.1.15 | ECEC1736_RS03600 or WP_000621641.1 or WP_001300603.1 | -
RBK_D: D-Ribulokinase | ATP + D-ribulose → ADP + H+ + D-ribulose 5-phosphate(2-) | cytosol | 2.7.1.47 | (ECEC1736_RS24590 or WP_000951872.1) or (ECEC1736_RS12215 or WP_001195634.1) | -
RBK_L1: L-ribulokinase (L-ribulose) | ATP + L-Ribulose → ADP + H+ + L-Ribulose 5-phosphate | cytosol | 2.7.1.16 | WP_000951872.1 or ECEC1736_RS24590 | -
XYLK: Xylulokinase | ATP + D-xylulose → ADP + H+ + D-xylulose 5-phosphate(2-) | cytosol | 2.7.1.17 | ECEC1736_RS04770 | -